1234380.3 (emmamglass/PATHGENN): Tryptophan metabolism
Organism: Cutibacterium acnes C1
13 reactions and 10 genes.
The model file names no subsystems; reactions are grouped by the subsystem or pathway that their identifiers have in BiGG, VMH, KEGG or MetaCyc, so a group may be only a fragment of its pathway.
Gene identifiers with a prefix, such as pak:HMPREF0675_3100, appear to be sequence matches in KEGG and can belong to other species.

1. Hydorogen-peroxide:hydrogen-peroxide oxidoreductase, EC 1.11.1.21, 1.11.1.6
   2 3-Hydroxyanthranilate + 4 O2 -> 2 O2- + Cinnavalininate + 2 H2O2 + 2 H+  (cytosol)
   Genes: pak:HMPREF0675_3100

2. Indole Acetamide Hydrolase, EC 3.5.1.4
   Indole-3-acetamide + H2O -> Indoleacetate + NH3  (cytosol)
   Genes: vei:Veis_0353 or lagg:B0E33_10030 or bsed:DN745_04490 or pak:HMPREF0675_5120

3. Indole-3-acetaldehyde:NAD+ oxidoreductase, EC 1.2.1.3
   Indoleacetaldehyde + H2O + NAD <-> NADH + 2 H+ + Indoleacetate  (cytosol)
   Genes: sld:T261_0279

4. L-Tryptophan Indole-Lyase (Deaminating; Pyruvate-Forming), EC 4.1.99.1
   L-Tryptophan + H2O <-> indol + NH3 + Pyruvate  (cytosol)
   Genes: pacc:PAC1_05600

5. Tryptamine:Oxygen Oxidoreductase(Deaminating), EC 1.4.3.22, 1.4.3.4, 1.4.3.6
   Tryptamine + H2O + O2 -> NH3 + H2O2 + Indoleacetaldehyde  (cytosol)
   Genes: pak:HMPREF0675_3297

6. Serotonin Oxidase, EC 1.4.3.4
   Serotonin + H2O + O2 -> NH3 + H2O2 + 5-Hydroxyindoleacetaldehyde  (cytosol)
   Genes: pak:HMPREF0675_3297

7. 5-Hydroxyindoleacetaldehyde:NAD+ oxidoreductase, EC 1.2.1.3
   5-Hydroxyindoleacetaldehyde + H2O + NAD <-> 5-Hydroxyindoleacetate + NADH + 2 H+  (cytosol)
   Genes: sld:T261_0279

8. 3-Hydroxykynurenamine:Oxygen Oxidoreductase(Deaminating)(Flavin-Containing), EC 1.4.3.4
   3-Hydroxykynurenamine + O2 -> Quinoline-4,8-diol + NH3 + H2O2  (cytosol)
   Genes: pak:HMPREF0675_3297

9. 5-Hydroxykynurenamine:Oxygen Oxidoreductase(Deaminating)(Flavin-Containing), EC 1.4.3.4
   5-Hydroxykynurenamine + O2 -> Quinoline-4,6-diol + NH3 + H2O2  (cytosol)
   Genes: pak:HMPREF0675_3297

10. 2-Oxoadipate Dehydrogenase Complex, EC 1.2.4.2, 1.8.1.4, 2.3.1.61
   NAD + CoA + 2-Oxoadipate <-> Glutaryl-CoA + NADH + CO2  (cytosol)
   Genes: pac:PPA1261

11. Arylformamidase, EC 3.5.1.9
   N-Formylkynurenine + H2O <-> L-Kynurenine + Formate + H+  (cytosol)
   Genes: vpe:Varpa_1674

12. Aryl-formylamine amidohydrolase, EC 3.5.1.9
   5-Hydroxy-N-formylkynurenine + H2O <-> 5-Hydroxykynurenine + Formate + H+  (cytosol)
   Genes: vpe:Varpa_1674

13. N-Formylanthranilate amidohydrolase, EC 3.5.1.9
   Formylanthranilate + H2O <-> Formate + H+ + Anthranilate  (cytosol)
   Genes: vpe:Varpa_1674

Genes: pak:HMPREF0675_3100, vei:Veis_0353, lagg:B0E33_10030, bsed:DN745_04490, pak:HMPREF0675_5120, sld:T261_0279, pacc:PAC1_05600, pak:HMPREF0675_3297, pac:PPA1261, vpe:Varpa_1674